# Cardiolipin Biosynthesis CL(a-13:0/18:0/18:2(9Z,11Z)/19:0) (SMP0319945)

Organism: Mus musculus
Category: Metabolite Pathway / Metabolic

## Summary
Cardiolipin (CL) is an important component of the inner mitochondrial membrane where it constitutes about 20% of the total lipid composition. It is essential for the optimal function of numerous enzymes that are involved in mitochondrial energy metabolism (Wikipedia). Cardiolipin biosynthesis occurs mainly in the mitochondria, but there also exists an alternative synthesis route for CDP-diacylglycerol that takes place in the endoplasmic reticulum. This second route may supplement this pathway. All membrane-localized enzymes are coloured dark green in the image. First, dihydroxyacetone phosphate (or glycerone phosphate) from glycolysis is used by the cytosolic enzyme glycerol-3-phosphate dehydrogenase [NAD(+)] to synthesize sn-glycerol 3-phosphate. Second, the mitochondrial outer membrane enzyme glycerol-3-phosphate acyltransferase esterifies an acyl-group to the sn-1 position of sn-glycerol 3-phosphate to form 1-acyl-sn-glycerol 3-phosphate (lysophosphatidic acid or LPA). Third, the enzyme 1-acyl-sn-glycerol-3-phosphate acyltransferase converts LPA into phosphatidic acid (PA or 1,2-diacyl-sn-glycerol 3-phosphate) by esterifying an acyl-group to the sn-2 position of the glycerol backbone. PA is then transferred to the inner mitochondrial membrane to continue cardiolipin synthesis. Fourth, magnesium-dependent phosphatidate cytidylyltransferase catalyzes the conversion of PA into CDP-diacylglycerol. Fifth, CDP-diacylglycerol--glycerol-3-phosphate 3-phosphatidyltransferase synthesizes phosphatidylglycerophosphate (PGP). Sixth, phosphatidylglycerophosphatase and protein-tyrosine phosphatase dephosphorylates PGP to form phosphatidylglycerol (PG). Last, cardiolipin synthase catalyzes the synthesis of cardiolipin by transferring a phosphatidyl group from a second CDP-diacylglycerol to PG. It requires a divalent metal cation cofactor.

## References
PMID 3027100, PMID 3755721, PMID 3015943, PMID 1721057, PMID 16682971, PMID 16141072